2702.436 (emmamglass/bacterialvaginosis_interactions): Glycerophospholipid metabolism
Organism: Gardnerella vaginalis
6 reactions and 5 genes.
The model file names no subsystems; reactions are grouped by the subsystem or pathway that their identifiers have in BiGG, VMH, KEGG or MetaCyc, so a group may be only a fragment of its pathway.
Gene identifiers with a prefix, such as gvg:HMPREF0421_20811, appear to be sequence matches in KEGG and can belong to other species.

- CTP + 1,2-diacyl-sn-glycerol 3-phosphate ⇌ CDP-diacylglycerol + PPi in the cytosol. CTP:phosphatidate cytidyltransferase (EC 2.7.7.41), encoded by gvg:HMPREF0421_20811.
- Glycerol-3-phosphate + CDP-diacylglycerol ⇌ Phosphatidylglycerophosphate + CMP + H+ in the cytosol. CDPdiacylglycerol:sn-glycerol-3-phosphate 3-phosphatidyltransferase (EC 2.7.8.5), encoded by gvh:HMPREF9231_0710 or gvg:HMPREF0421_20870.
- CDP-diacylglycerol + Phosphatidylglycerol ⇌ Cardiolipin + CMP + H+ in the cytosol. Cdp-Diacylglycerol:Phosphatidylglycerol 3-Phosphatidyltransferase (EC 2.7.8.-), encoded by gvg:HMPREF0421_20814.
- NAD + Glycerol-3-phosphate ⇌ NADH + H+ + Glycerone-phosphate in the cytosol. 1.1.1.8-RXN (EC 1.1.1.94), encoded by gvh:HMPREF9231_1244.
- NADP + Glycerol-3-phosphate ⇌ NADPH + H+ + Glycerone-phosphate in the cytosol. Glycerol-3-Phosphate Dehydrogenase (Nad(P)+)-(Nadp) (EC 1.1.1.94), encoded by gvh:HMPREF9231_1244.
- CTP + Glycerol-3-phosphate ⇌ CDPglycerol + PPi in the cytosol. CTP:sn-glycerol-3-phosphate cytidylyltransferase (EC 2.7.7.39), no gene assigned.

Genes: gvg:HMPREF0421_20811, gvh:HMPREF9231_0710, gvg:HMPREF0421_20870, gvh:HMPREF9231_1244, gvg:HMPREF0421_20814